One subsystem of PlantCoreMetabolism v2.0.0 (cropsinsilico/tissue-specific-FBA-models), a genome-scale metabolic model of an organism or community that the file does not name: 5 reactions.

- GLC-1-P <-> GLC-6-P in the plastid. PHOSPHOGLUCMUT-RXN:|Phosphoglucomutase| (EC 5.4.2.2), no gene assigned.
- GLC-1-P <-> GLC-6-P in the cytoplasm. PHOSPHOGLUCMUT-RXN:|Phosphoglucomutase| (EC 5.4.2.2), no gene assigned.
- 0.5 UTP + GLC-1-P + 0.5 aUTP <-> 0.35 aPPI + 0.65 PPi + 0.15 H+ + UDP_GLUCOSE in the cytoplasm. GLUC1PURIDYLTRANS-RXN:UTP--glucose-1-phosphate uridylyltransferase (EC 2.7.7.9), no gene assigned.
- UDP_GLUCOSE + 0.5 H+ + FRUCTOSE-6P -> SUCROSE-6P + 0.5 aUDP + 0.5 UDP in the cytoplasm. SUCROSE-PHOSPHATE-SYNTHASE-RXN:Sucrose-phosphate synthase (EC 2.4.1.14), no gene assigned.
- SUCROSE-6P + H2O + 0.3 H+ -> 0.3 aPi + Sucrose + 0.7 Pi in the cytoplasm. SUCROSE-PHOSPHATASE-RXN:Sucrose-phosphatase (EC 3.1.3.24), no gene assigned.

Subsystem: sucrosebiosynthesis